One subsystem of iJO1366 (DanniD3/REI601M_lokaverkefni), a genome-scale metabolic model of Escherichia coli str. K-12 substr. MG1655: 12 reactions and 15 genes.

1. glucose 6-phosphate dehydrogenase, EC 1.1.1.49
   D-Glucose 6-phosphate + Nicotinamide adenine dinucleotide phosphate ⇌ 6-phospho-D-glucono-1,5-lactone + H+ + Nicotinamide adenine dinucleotide phosphate - reduced  (cytosol)
   Genes: zwf [b1852]

2. 6-phosphogluconolactonase, EC 3.1.1.31
   6-phospho-D-glucono-1,5-lactone + H2O → 6-Phospho-D-gluconate + H+  (cytosol)
   Genes: pgl [b0767]

3. 6-phosphogluconate dehydratase, EC 4.2.1.12
   6-Phospho-D-gluconate → 2-Dehydro-3-deoxy-D-gluconate 6-phosphate + H2O  (cytosol)
   Genes: edd [b1851]

4. 2-dehydro-3-deoxy-phosphogluconate aldolase, EC 4.1.2.14
   2-Dehydro-3-deoxy-D-gluconate 6-phosphate → Glyceraldehyde 3-phosphate + Pyruvate  (cytosol)
   Genes: eda [b1850]

5. transaldolase, EC 2.2.1.2
   Glyceraldehyde 3-phosphate + Sedoheptulose 7-phosphate ⇌ D-Erythrose 4-phosphate + D-Fructose 6-phosphate  (cytosol)
   Genes: talA [b2464] or talB [b0008]

6. Sedoheptulose 1,7-bisphosphate D-glyceraldehyde-3-phosphate-lyase, EC 4.1.2.13
   Sedoheptulose 1,7-bisphosphate ⇌ Dihydroxyacetone phosphate + D-Erythrose 4-phosphate  (cytosol)
   Genes: fbaA [b2925]

7. transketolase, EC 2.2.1.1
   D-Erythrose 4-phosphate + D-Xylulose 5-phosphate ⇌ D-Fructose 6-phosphate + Glyceraldehyde 3-phosphate  (cytosol)
   Genes: tktA [b2935] or tktB [b2465]

8. transketolase, EC 2.2.1.1
   alpha-D-Ribose 5-phosphate + D-Xylulose 5-phosphate ⇌ Glyceraldehyde 3-phosphate + Sedoheptulose 7-phosphate  (cytosol)
   Genes: tktA [b2935] or tktB [b2465]

9. phosphofructokinase (s7p), EC 2.7.1.11
   ATP + Sedoheptulose 7-phosphate → ADP + H+ + Sedoheptulose 1,7-bisphosphate  (cytosol)
   Genes: pfkA [b3916]

10. phosphogluconate dehydrogenase, EC 1.1.1.44
   6-Phospho-D-gluconate + Nicotinamide adenine dinucleotide phosphate → CO2 + Nicotinamide adenine dinucleotide phosphate - reduced + D-Ribulose 5-phosphate  (cytosol)
   Genes: gnd [b2029]

11. ribulose 5-phosphate 3-epimerase, EC 5.1.3.1
   D-Ribulose 5-phosphate ⇌ D-Xylulose 5-phosphate  (cytosol)
   Genes: sgcE [b4301] or rpe [b3386]

12. ribose-5-phosphate isomerase, EC 5.3.1.6
   alpha-D-Ribose 5-phosphate ⇌ D-Ribulose 5-phosphate  (cytosol)
   Genes: rpiA [b2914] or rpiB [b4090]

Genes: eda, edd, fbaA, zwf, gnd, pfkA, pgl, sgcE, rpe, rpiA, rpiB, talA, talB, tktA, tktB

Subsystem: Pentose Phosphate Pathway